One subsystem of Generated by homology with MetaCyc database (JunGeng/Microbiota-D3), a genome-scale metabolic model of Clostridiales bacterium: 5 reactions and 5 genes.

1. carbonic anhydrase;carbonate dehydratase;beta-carbonic anhydrase, EC 4.2.1.1
   hydrogencarbonate + H+ <-> CO2 + H2O  (system)
   Genes: WP_040381812.1
   Evidence: PMID 2433278
   Rhea 10751

2. alanine aminotransferase;alanine:2-oxoglutarate aminotransferase;alanine transaminase;glutamatemdashpyruvate aminotransferase;L-alanine:2-oxoglutarate aminotransferase, EC 2.6.1.2
   2-oxoglutarate + L-alanine <-> L-glutamate + pyruvate  (system)
   Genes: WP_040382545.1
   Rhea 19456; KEGG R00258

3. aspartate aminotransferase;aspartate transaminase, EC 2.6.1.1
   2-oxoglutarate + L-aspartate <-> L-glutamate + oxaloacetate  (system)
   Genes: WP_008724939.1
   Rhea 21827; KEGG R00355

4. phosphoenolpyruvate carboxykinase (ATP), EC 4.1.1.49
   ATP + oxaloacetate -> ADP + CO2 + phosphoenolpyruvate  (system)
   Genes: WP_008725578.1
   Rhea 18618; KEGG R00341

5. malate dehydrogenase (oxaloacetate-decarboxylating) (NADP+), EC 1.1.1.40
   (S)-malate + NADP+ -> CO2 + NADPH + pyruvate  (system)
   Genes: WP_008725276.1
   Rhea 18254; KEGG R00216

Subsystem: C4 photosynthetic carbon assimilation cycle, PEPCK type